A KEGG organism pathway
Organism: Blochmannia endosymbiont of Polyrhachis (Hedomyrma) turneri 675 (Prokaryotes > Bacteria > Enterobacteria > Blochmanniella)
Projected from a reference pathway through KEGG orthologs, so not all of it need apply to this organism.

## Reaction sequence 1
Step 1: Acetyl-CoA + Oxaloacetate <=> Citrate. Citrate + CoA <=> Acetyl-CoA + H2O + Oxaloacetate (R00351, EC 2.3.3.1). Catalysed by citrate synthase: gltA (BTURN675_319).
Step 2: Citrate <=> Isocitrate. Citrate <=> cis-Aconitate + H2O (R01325, EC 4.2.1.3). Catalysed by aconitate hydratase 2 / 2-methylisocitrate dehydratase: acnB (BTURN675_145). Then: Isocitrate <=> cis-Aconitate + H2O (R01900, EC 4.2.1.3). Catalysed by aconitate hydratase 2 / 2-methylisocitrate dehydratase: acnB. Alternatively: Citrate <=> Isocitrate (R01324, EC 4.2.1.3). Catalysed by aconitate hydratase 2 / 2-methylisocitrate dehydratase: acnB.
Step 3: Isocitrate => 2-Oxoglutarate. Isocitrate + NADP+ <=> Oxalosuccinate + NADPH + H+ (R01899, EC 1.1.1.42). Catalysed by isocitrate dehydrogenase: icd (BTURN675_294). Then: Oxalosuccinate <=> 2-Oxoglutarate + CO2 (R00268, EC 1.1.1.42). Catalysed by isocitrate dehydrogenase: icd. Alternatively: Isocitrate + NADP+ <=> 2-Oxoglutarate + CO2 + NADPH + H+ (R00267, EC 1.1.1.42). Catalysed by isocitrate dehydrogenase: icd.
Step 4: 2-Oxoglutarate + Enzyme N6-(lipoyl)lysine => [Dihydrolipoyllysine-residue succinyltransferase] S-succinyldihydrolipoyllysine. 2-Oxoglutarate + Thiamin diphosphate <=> 3-Carboxy-1-hydroxypropyl-ThPP + CO2 (R00621, EC 1.2.4.2). Catalysed by 2-oxoglutarate dehydrogenase E1 component: sucA (BTURN675_324). Then: 3-Carboxy-1-hydroxypropyl-ThPP + Enzyme N6-(lipoyl)lysine <=> [Dihydrolipoyllysine-residue succinyltransferase] S-succinyldihydrolipoyllysine + Thiamin diphosphate (R03316, EC 1.2.4.2). Catalysed by 2-oxoglutarate dehydrogenase E1 component: sucA. Alternatively: 2-Oxoglutarate + Enzyme N6-(lipoyl)lysine <=> [Dihydrolipoyllysine-residue succinyltransferase] S-succinyldihydrolipoyllysine + CO2 (R01700, EC 1.2.4.2). Catalysed by 2-oxoglutarate dehydrogenase E1 component: sucA.
Step 5: [Dihydrolipoyllysine-residue succinyltransferase] S-succinyldihydrolipoyllysine <=> Succinyl-CoA + Enzyme N6-(dihydrolipoyl)lysine. Succinyl-CoA + Enzyme N6-(dihydrolipoyl)lysine <=> CoA + [Dihydrolipoyllysine-residue succinyltransferase] S-succinyldihydrolipoyllysine (R02570, EC 2.3.1.61). Catalysed by 2-oxoglutarate dehydrogenase E2 component (dihydrolipoamide succinyltransferase): sucB (BTURN675_325).
Step 6: Enzyme N6-(dihydrolipoyl)lysine <=> Enzyme N6-(lipoyl)lysine. Enzyme N6-(dihydrolipoyl)lysine + NAD+ <=> Enzyme N6-(lipoyl)lysine + NADH + H+ (R07618, EC 1.8.1.4). Catalysed by dihydrolipoyl dehydrogenase: lpdA (BTURN675_146).
Step 7: Succinyl-CoA <=> Succinate. ATP + Succinate + CoA <=> ADP + Orthophosphate + Succinyl-CoA (R00405, EC 6.2.1.5). Catalysed by succinyl-CoA synthetase alpha subunit: sucD (BTURN675_327); succinyl-CoA synthetase beta subunit: sucC (BTURN675_326).
Step 8: Succinate <=> Fumarate. Quinone + Succinate <=> Hydroquinone + Fumarate (R02164, EC 1.3.5.1). Catalysed by succinate dehydrogenase flavoprotein subunit: sdhA (BTURN675_322); succinate dehydrogenase iron-sulfur subunit: sdhB (BTURN675_323); succinate dehydrogenase cytochrome b subunit: sdhC (BTURN675_320); succinate dehydrogenase membrane anchor subunit: sdhD (BTURN675_321).
Step 9: Fumarate <=> (S)-Malate. (S)-Malate <=> Fumarate + H2O (R01082, EC 4.2.1.2). Catalysed by fumarate hydratase, class II: fumC (BTURN675_364).
Step 10: (S)-Malate => Oxaloacetate. (S)-Malate + Quinone <=> Oxaloacetate + Hydroquinone (R00361, EC 1.1.5.4). Catalysed by malate dehydrogenase (quinone): mqo (BTURN675_525).

## Reaction sequence 2
Step 1: Pyruvate + Thiamin diphosphate => 2-(alpha-Hydroxyethyl)thiamine diphosphate. Pyruvate + Thiamin diphosphate <=> 2-(alpha-Hydroxyethyl)thiamine diphosphate + CO2 (R00014, EC 1.2.4.1). Catalysed by pyruvate dehydrogenase E1 component: aceE (BTURN675_148).
Step 2: 2-(alpha-Hydroxyethyl)thiamine diphosphate + Enzyme N6-(lipoyl)lysine <=> [Dihydrolipoyllysine-residue acetyltransferase] S-acetyldihydrolipoyllysine + Thiamin diphosphate (R03270, EC 1.2.4.1). Catalysed by pyruvate dehydrogenase E1 component: aceE.
Step 3: [Dihydrolipoyllysine-residue acetyltransferase] S-acetyldihydrolipoyllysine <=> Acetyl-CoA + Enzyme N6-(dihydrolipoyl)lysine. Acetyl-CoA + Enzyme N6-(dihydrolipoyl)lysine <=> CoA + [Dihydrolipoyllysine-residue acetyltransferase] S-acetyldihydrolipoyllysine (R02569, EC 2.3.1.12). Catalysed by pyruvate dehydrogenase E2 component (dihydrolipoyllysine-residue acetyltransferase): aceF (BTURN675_147).
Alternative to steps 1-3: Pyruvate => Acetyl-CoA. Pyruvate + CoA + NAD+ <=> Acetyl-CoA + CO2 + NADH + H+ (R00209, EC 1.2.1.104). Catalysed by pyruvate dehydrogenase E1 component: aceE; dihydrolipoyl dehydrogenase: lpdA; pyruvate dehydrogenase E2 component (dihydrolipoyllysine-residue acetyltransferase): aceF.
Step 4: Enzyme N6-(dihydrolipoyl)lysine <=> Enzyme N6-(lipoyl)lysine. Reaction R07618 (lpdA), as in step 6 of reaction sequence 1.

This pathway is Citrate cycle (TCA cycle) - Blochmannia endosymbiont of Polyrhachis (Hedomyrma) turneri 675.
KEGG pathway bed00020
Class: Metabolism > Carbohydrate metabolism

## Modules complete in this genome
Citrate cycle, first carbon oxidation, oxaloacetate => 2-oxoglutarate (M00010)
Citrate cycle, second carbon oxidation, 2-oxoglutarate => oxaloacetate (M00011)
Citrate cycle (TCA cycle, Krebs cycle) (M00009)
Pyruvate oxidation, pyruvate => acetyl-CoA (M00307)
